filtered-Reactions.tbl (DriesClose/Validation-PaRMMoSaHN): flavin biosynthesis III (fungi)
Organism: an organism or community that the file does not name
10 reactions and 5 genes.

1. GTP 7,8-8,9-dihydrolase (diphosphate-forming) (rxn00300_c0), EC 3.5.4.25
   3 H2O + GTP → PPi + 3 H+ + Formate + 2,5-Diamino-6-(5'-phosphoribosylamino)-4-pyrimidineone  (cytosol)
   Genes: KDHFCO_07945
   KEGG R00425; MetaNetX MNXR100455

2. 2,5-Diamino-6-hydroxy-4-(5-phosphoribosylamino)-pyrimidine 2-aminohydrolase (rxn02475_c0), EC 3.5.4.26
   H2O + H+ + 2,5-Diamino-6-(5'-phosphoribosylamino)-4-pyrimidineone → NH3 + 5-Amino-6--5-phosphoribosylaminouracil  (cytosol)
   Genes: KDHFCO_07955
   KEGG R03459; MetaNetX MNXR97435

3. 2,5-diamino-6-(5-phospho-D-ribitylamino)pyrimidin-4(3H)-one:NAD+ 1'-oxidoreductase (rxn10504_c0), EC 1.1.1.302
   H+ + NADH + 2,5-Diamino-6-(5'-phosphoribosylamino)-4-pyrimidineone ⇌ NAD + 2,5-diamino-6-ribitylamino-4(3H)-pyrimidinone 5'-phosphate  (cytosol)
   KEGG R09375; MetaNetX MNXR112803

4. 2,5-diamino-6-(5-phospho-D-ribitylamino)pyrimidin-4(3H)-one:NADP+ 1'-oxidoreductase (rxn10505_c0), EC 1.1.1.302
   H+ + NADPH + 2,5-Diamino-6-(5'-phosphoribosylamino)-4-pyrimidineone ⇌ NADP + 2,5-diamino-6-ribitylamino-4(3H)-pyrimidinone 5'-phosphate  (cytosol)
   KEGG R09376; MetaNetX MNXR112804

5. 2,5-diamino-6-ribitylamino-4(3H)-pyrimidinone 5'-phosphate deaminase (rxn10506_c0), EC 3.5.4.26
   H2O + H+ + 2,5-diamino-6-ribitylamino-4(3H)-pyrimidinone 5'-phosphate → NH3 + 5-Amino-6--5-phosphoribitylaminouracil  (cytosol)
   Genes: KDHFCO_07955
   KEGG R09377; MetaNetX MNXR112805

6. D-ribulose 5-phosphate formate-lyase (L-3,4-dihydroxybutan-2-one 4-phosphate-forming) (rxn05040_c0), EC 4.1.99.12
   D-Ribulose5-phosphate → H+ + Formate + 3-4-dihydroxy-2-butanone4-phosphate  (cytosol)
   Genes: KDHFCO_07945
   KEGG R07281; MetaNetX MNXR97178

7. 5-amino-6-(D-ribitylamino)uracil butanedionetransferase (rxn03080_c0), EC 2.5.1.78
   4--1-D-Ribitylamino-5-aminouracil + 3-4-dihydroxy-2-butanone4-phosphate ⇌ 2 H2O + Phosphate + H+ + 6-7-Dimethyl-8--1-D-ribityllumazine  (cytosol)
   Genes: KDHFCO_07940
   KEGG R04457; MetaNetX MNXR97501

8. 6,7-Dimethyl-8-(1-D-ribityl)lumazine:6,7-dimethyl-8-(1-D-ribityl)lumazine 2,3-butanediyltransferase (rxn00048_c0), EC 2.5.1.9
   H+ + 2 6-7-Dimethyl-8--1-D-ribityllumazine → Riboflavin + 4--1-D-Ribitylamino-5-aminouracil  (cytosol)
   Genes: KDHFCO_07950
   KEGG R00066; MetaNetX MNXR103430

9. ATP:riboflavin 5'-phosphotransferase (rxn00392_c0), EC 2.7.1.26
   Riboflavin + ATP → H+ + ADP + FMN  (cytosol)
   Genes: KDHFCO_07465
   KEGG R00549; MetaNetX MNXR103429

10. ATP:FMN adenylyltransferase (rxn00122_c0), EC 2.7.7.2
   ATP + FMN ⇌ PPi + FAD  (cytosol)
   Genes: KDHFCO_07465
   KEGG R00161; MetaNetX MNXR95501